One subsystem of GCA_900447045.1 (dienerlab/2026_strain_course), a genome-scale metabolic model of an organism or community that the file does not name: 5 reactions and 5 genes.

1. hydrogen-carbonate:L-glutamine amido-ligase (ADP-forming, carbamate-phosphorylating), EC 6.3.5.5
   H2O + 2 ATP + L-Glutamine + H2CO3 => Phosphate + 2 H+ + 2 ADP + L-Glutamate + Carbamoylphosphate  (cytosol)
   Genes: UAWH01000017_1_115 and UAWH01000017_1_116

2. Carbamoyl-phosphate:L-ornithine carbamoyltransferase, EC 2.1.3.3
   Carbamoylphosphate + Ornithine => Phosphate + H+ + Citrulline  (cytosol)
   Genes: UAWH01000014_1_221

3. L-Citrulline:L-aspartate ligase (AMP-forming), EC 6.3.4.5
   ATP + L-Aspartate + Citrulline => PPi + 2 H+ + AMP + L-Argininosuccinate  (cytosol)
   Genes: UAWH01000014_1_227

4. 2-(Nomega-L-arginino)succinate arginine-lyase (fumarate-forming), EC 4.3.2.1
   L-Argininosuccinate <=> Fumarate + L-Arginine  (cytosol)
   Genes: UAWH01000014_1_226

5. rxn07456, EC 6.3.5.5
   NH3 + 2 ATP + H2CO3 => Phosphate + 2 H+ + 2 ADP + Carbamoylphosphate  (cytosol)
   Genes: UAWH01000017_1_115 and UAWH01000017_1_116

Genes: UAWH01000017_1_115, UAWH01000017_1_116, UAWH01000014_1_226, UAWH01000014_1_221, UAWH01000014_1_227

Subsystem: L-arginine biosynthesis IV (archaebacteria)